Organism: Mus musculus
Category: Metabolic
Propagated by homology from PW017784

Summary:
A triglyceride (TG, triacylglycerol, TAG, or triacylglyceride) is an ester derived from glycerol and three fatty acids. Triglycerides are the main constituents of body fat in humans and other animals, as well as vegetable fat. They are also present in the blood to enable the bidirectional transference of adipose fat and blood glucose from the liver, and are a major component of human skin oils. (Wikipedia) De novo biosynthesis of triglycerides is also known as the phosphatidic acid pathway, and it is mainly associated with the liver and adipose tissue. All membrane-localized enzymes are coloured dark green in the image. First, dihydroxyacetone phosphate (or glycerone phosphate) from glycolysis is used by the cytosolic enzyme glycerol-3-phosphate dehydrogenase [NAD(+)] to synthesize sn-glycerol 3-phosphate. Second, the mitochondrial outer membrane enzyme glycerol-3-phosphate acyltransferase esterifies an acyl-group to the sn-1 position of sn-glycerol 3-phosphate to form 1-acyl-sn-glycerol 3-phosphate (lysophosphatidic acid or LPA). The next three steps are localized to the endoplasmic reticulum membrane. The enzyme 1-acyl-sn-glycerol-3-phosphate acyltransferase converts LPA into phosphatidic acid (1,2-diacyl-sn-glycerol 3-phosphate) by esterifying an acyl-group to the sn-2 position of the glycerol backbone. Next, magnesium-dependent phosphatidate phosphatase catalyzes the conversion of phosphatidic acid into diacylglycerol. Last, the enzyme diacylglycerol O-acyltransferase synthesizes triacylglycerol from diacylglycerol and a fatty acyl-CoA.

Reactions among these elements:
1. Dihydroxyacetone phosphate + NADH => Glycerol 3-phosphate + NAD; catalyst: Glycerol-3-phosphate dehydrogenase [NAD(+)], cytoplasmic (Gpd1)
2. Tetradecanoyl-CoA  + Glycerol 3-phosphate => Coenzyme A + LysoPA(14:0/0:0); catalyst: Glycerol-3-phosphate acyltransferase (Gpam), glycerol-3-phosphate acyltransferase
3. LysoPA(14:0/0:0) + Docosahexaenoyl-CoA => Coenzyme A + PA(14:0/22:6(4Z,7Z,10Z,13Z,16Z,19Z)); catalyst: 1-Acyl-sn-glycerol-3-phosphate acyltransferase (Agpat2)
4. PA(14:0/22:6(4Z,7Z,10Z,13Z,16Z,19Z)) + Water => DG(14:0/22:6(4Z,7Z,10Z,13Z,16Z,19Z)/0:0) + Phosphate; catalyst: Phosphatidate phosphatase (Lpin1)
5. DG(14:0/22:6(4Z,7Z,10Z,13Z,16Z,19Z)/0:0) + Erucoyl-CoA => TG(14:0/22:6(4Z,7Z,10Z,13Z,16Z,19Z)/22:1(13Z)) + Coenzyme A; catalyst: Diacylglycerol O-acyltransferase

Proteins:
Glycerol-3-phosphate dehydrogenase [NAD(+)], cytoplasmic (Gpd1, P13707)

Metabolites:
Coenzyme A; DG(14:0/22:6(4Z,7Z,10Z,13Z,16Z,19Z)/0:0); Dihydroxyacetone phosphate; Docosahexaenoyl-CoA; Erucoyl-CoA; Glycerol 3-phosphate; Hydrogen Ion; LysoPA(14:0/0:0); NAD; NADH; PA(14:0/22:6(4Z,7Z,10Z,13Z,16Z,19Z)); Phosphate; Tetradecanoyl-CoA ; TG(14:0/22:6(4Z,7Z,10Z,13Z,16Z,19Z)/22:1(13Z)); Water

Pathway: De Novo Triacylglycerol Biosynthesis TG(14:0/22:6(4Z,7Z,10Z,13Z,16Z,19Z)/22:1(13Z)) (PW133905)